A KEGG organism pathway
Organism: Desulfofarcimen acetoxidans (Prokaryotes > Bacteria > Clostridia > Desulfofarcimen) (part 1 of 2)
Genes are placed on KEGG's reference pathway by orthology. The organism may not use every step.

[Reaction sequence 1]
(1) Pyruvate <=> (S)-2-Acetolactate. (S)-2-Acetolactate + CO2 <=> 2 Pyruvate (R00226, EC 2.2.1.6). Catalysed by acetolactate synthase I/II/III large subunit: Dtox_0590, Dtox_0594; acetolactate synthase I/III small subunit: Dtox_0591, Dtox_3745.
(2) (S)-2-Acetolactate <=> 3-Hydroxy-3-methyl-2-oxobutanoic acid (R05071, EC 1.1.1.86). Catalysed by ketol-acid reductoisomerase: Dtox_0593.
(3) 3-Hydroxy-3-methyl-2-oxobutanoic acid <=> (R)-2,3-Dihydroxy-3-methylbutanoate. (R)-2,3-Dihydroxy-3-methylbutanoate + NADP+ <=> 3-Hydroxy-3-methyl-2-oxobutanoic acid + NADPH + H+ (R04440, EC 1.1.1.86). Catalysed by ketol-acid reductoisomerase: Dtox_0593.
- Alternative to steps 2-3: (S)-2-Acetolactate => (R)-2,3-Dihydroxy-3-methylbutanoate. (R)-2,3-Dihydroxy-3-methylbutanoate + NADP+ <=> (S)-2-Acetolactate + NADPH + H+ (R04439, EC 1.1.1.86). Catalysed by ketol-acid reductoisomerase: Dtox_0593.
(4) (R)-2,3-Dihydroxy-3-methylbutanoate <=> 3-Methyl-2-oxobutanoic acid. (R)-2,3-Dihydroxy-3-methylbutanoate <=> 3-Methyl-2-oxobutanoic acid + H2O (R04441, EC 4.2.1.9). Catalysed by dihydroxy-acid dehydratase: Dtox_0589.
(5) 3-Methyl-2-oxobutanoic acid <=> L-Valine. L-Valine + 2-Oxoglutarate <=> 3-Methyl-2-oxobutanoic acid + L-Glutamate (R01214, EC 2.6.1.42). Catalysed by branched-chain amino acid aminotransferase: Dtox_0588, Dtox_4189.
(6) New starting compound: 2-Oxobutanoate <=> (S)-2-Aceto-2-hydroxybutanoate. Pyruvate + 2-Oxobutanoate <=> (S)-2-Aceto-2-hydroxybutanoate + CO2 (R08648, EC 2.2.1.6). Catalysed by acetolactate synthase I/II/III large subunit: Dtox_0590, Dtox_0594; acetolactate synthase I/III small subunit: Dtox_0591, Dtox_3745.
(7) (S)-2-Aceto-2-hydroxybutanoate <=> (R)-3-Hydroxy-3-methyl-2-oxopentanoate (R05069, EC 1.1.1.86). Catalysed by ketol-acid reductoisomerase: Dtox_0593.
(8) (R)-3-Hydroxy-3-methyl-2-oxopentanoate <=> (R)-2,3-Dihydroxy-3-methylpentanoate. (R)-2,3-Dihydroxy-3-methylpentanoate + NADP+ <=> (R)-3-Hydroxy-3-methyl-2-oxopentanoate + NADPH + H+ (R05068, EC 1.1.1.86). Catalysed by ketol-acid reductoisomerase: Dtox_0593.
(9) (R)-2,3-Dihydroxy-3-methylpentanoate <=> (S)-3-Methyl-2-oxopentanoic acid. (R)-2,3-Dihydroxy-3-methylpentanoate <=> (S)-3-Methyl-2-oxopentanoic acid + H2O (R05070, EC 4.2.1.9). Catalysed by dihydroxy-acid dehydratase: Dtox_0589.
(10) (S)-3-Methyl-2-oxopentanoic acid <=> L-Isoleucine. L-Isoleucine + 2-Oxoglutarate <=> (S)-3-Methyl-2-oxopentanoic acid + L-Glutamate (R02199, EC 2.6.1.42). Catalysed by branched-chain amino acid aminotransferase: Dtox_0588, Dtox_4189.

[Reaction sequence 2]
(1) 5-Phospho-alpha-D-ribose 1-diphosphate <=> 1-(5-Phospho-D-ribosyl)-ATP. 1-(5-Phospho-D-ribosyl)-ATP + Diphosphate <=> ATP + 5-Phospho-alpha-D-ribose 1-diphosphate (R01071, EC 2.4.2.17). Catalysed by ATP phosphoribosyltransferase: Dtox_0750, Dtox_3596; ATP phosphoribosyltransferase regulatory subunit: Dtox_0749.
(2) 1-(5-Phospho-D-ribosyl)-ATP <=> Phosphoribosyl-AMP. 1-(5-Phospho-D-ribosyl)-ATP + H2O <=> Phosphoribosyl-AMP + Diphosphate (R04035, EC 3.6.1.31). Catalysed by phosphoribosyl-AMP cyclohydrolase / phosphoribosyl-ATP pyrophosphohydrolase: Dtox_0758.
(3) Phosphoribosyl-AMP <=> 5-(5-Phospho-D-ribosylaminoformimino)-1-(5-phosphoribosyl)-imidazole-4-carboxamide. Phosphoribosyl-AMP + H2O <=> 5-(5-Phospho-D-ribosylaminoformimino)-1-(5-phosphoribosyl)-imidazole-4-carboxamide (R04037, EC 3.5.4.19). Catalysed by phosphoribosyl-AMP cyclohydrolase / phosphoribosyl-ATP pyrophosphohydrolase: Dtox_0758.
(4) 5-(5-Phospho-D-ribosylaminoformimino)-1-(5-phosphoribosyl)-imidazole-4-carboxamide <=> N-(5'-Phospho-D-1'-ribulosylformimino)-5-amino-1-(5''-phospho-D-ribosyl)-4-imidazolecarboxamide (R04640, EC 5.3.1.16). Catalysed by phosphoribosylformimino-5-aminoimidazole carboxamide ribotide isomerase: Dtox_0756.
(5) N-(5'-Phospho-D-1'-ribulosylformimino)-5-amino-1-(5''-phospho-D-ribosyl)-4-imidazolecarboxamide <=> D-erythro-1-(Imidazol-4-yl)glycerol 3-phosphate. N-(5'-Phospho-D-1'-ribulosylformimino)-5-amino-1-(5''-phospho-D-ribosyl)-4-imidazolecarboxamide + L-Glutamine <=> D-erythro-1-(Imidazol-4-yl)glycerol 3-phosphate + 1-(5'-Phosphoribosyl)-5-amino-4-imidazolecarboxamide + L-Glutamate (R04558, EC 4.3.2.10). Catalysed by imidazole glycerol-phosphate synthase subunit HisF: Dtox_0757; imidazole glycerol-phosphate synthase subunit HisH: Dtox_0755.
(6) D-erythro-1-(Imidazol-4-yl)glycerol 3-phosphate <=> 3-(Imidazol-4-yl)-2-oxopropyl phosphate. D-erythro-1-(Imidazol-4-yl)glycerol 3-phosphate <=> 3-(Imidazol-4-yl)-2-oxopropyl phosphate + H2O (R03457, EC 4.2.1.19). Catalysed by imidazoleglycerol-phosphate dehydratase: Dtox_0754.
(7) 3-(Imidazol-4-yl)-2-oxopropyl phosphate <=> L-Histidinol phosphate. L-Histidinol phosphate + 2-Oxoglutarate <=> 3-(Imidazol-4-yl)-2-oxopropyl phosphate + L-Glutamate (R03243, EC 2.6.1.9). Catalysed by histidinol-phosphate aminotransferase: Dtox_0753, Dtox_0926.
(8) L-Histidinol phosphate <=> L-Histidinol. L-Histidinol phosphate + H2O <=> L-Histidinol + Orthophosphate (R03013, EC 3.1.3.15). Catalysed by histidinol-phosphatase (PHP family): Dtox_1038.
(9) L-Histidinol <=> L-Histidinal. L-Histidinol + NAD+ <=> L-Histidinal + NADH + H+ (R03012, EC 1.1.1.23). Catalysed by histidinol dehydrogenase: Dtox_0752.
(10) L-Histidinal <=> L-Histidine. L-Histidinal + H2O + NAD+ <=> L-Histidine + NADH + H+ (R01163, EC 1.1.1.23). Catalysed by histidinol dehydrogenase: Dtox_0752.

[Reaction sequence 3]
(1) L-Aspartate <=> 4-Phospho-L-aspartate. ATP + L-Aspartate <=> ADP + 4-Phospho-L-aspartate (R00480, EC 2.7.2.4). Catalysed by aspartate kinase: Dtox_2117, Dtox_3165.
(2) 4-Phospho-L-aspartate <=> L-Aspartate 4-semialdehyde. L-Aspartate 4-semialdehyde + Orthophosphate + NADP+ <=> 4-Phospho-L-aspartate + NADPH + H+ (R02291, EC 1.2.1.11). Catalysed by aspartate-semialdehyde dehydrogenase: Dtox_3166.
(3) L-Aspartate 4-semialdehyde <=> (2S,4S)-4-Hydroxy-2,3,4,5-tetrahydrodipicolinate. L-Aspartate 4-semialdehyde + Pyruvate <=> (2S,4S)-4-Hydroxy-2,3,4,5-tetrahydrodipicolinate + H2O (R10147, EC 4.3.3.7). Catalysed by 4-hydroxy-tetrahydrodipicolinate synthase: Dtox_3164.
(4) (2S,4S)-4-Hydroxy-2,3,4,5-tetrahydrodipicolinate <=> 2,3,4,5-Tetrahydrodipicolinate. 2,3,4,5-Tetrahydrodipicolinate + NAD+ + H2O <=> (2S,4S)-4-Hydroxy-2,3,4,5-tetrahydrodipicolinate + NADH + H+ (R04198, EC 1.17.1.8). Catalysed by 4-hydroxy-tetrahydrodipicolinate reductase: Dtox_3169. Alternatively: 2,3,4,5-Tetrahydrodipicolinate + NADP+ + H2O <=> (2S,4S)-4-Hydroxy-2,3,4,5-tetrahydrodipicolinate + NADPH + H+ (R04199, EC 1.17.1.8). Catalysed by 4-hydroxy-tetrahydrodipicolinate reductase: Dtox_3169.
(5) 2,3,4,5-Tetrahydrodipicolinate <=> LL-2,6-Diaminoheptanedioate. LL-2,6-Diaminoheptanedioate + 2-Oxoglutarate <=> 2,3,4,5-Tetrahydrodipicolinate + L-Glutamate + H2O (R07613, EC 2.6.1.83). Catalysed by LL-diaminopimelate aminotransferase: Dtox_2324.
(6) LL-2,6-Diaminoheptanedioate <=> meso-2,6-Diaminoheptanedioate (R02735, EC 5.1.1.7). Catalysed by diaminopimelate epimerase: Dtox_2322.
(7) meso-2,6-Diaminoheptanedioate <=> L-Lysine. meso-2,6-Diaminoheptanedioate <=> L-Lysine + CO2 (R00451, EC 4.1.1.20). Catalysed by diaminopimelate decarboxylase: Dtox_2086.

[Reaction sequence 4]
(1) Phosphoenolpyruvate + D-Erythrose 4-phosphate <=> 2-Dehydro-3-deoxy-D-arabino-heptonate 7-phosphate. Phosphoenolpyruvate + D-Erythrose 4-phosphate + H2O <=> 2-Dehydro-3-deoxy-D-arabino-heptonate 7-phosphate + Orthophosphate (R01826, EC 2.5.1.54). Catalysed by 3-deoxy-7-phosphoheptulonate synthase: Dtox_0904, Dtox_0912, Dtox_1008, Dtox_2099.
(2) 2-Dehydro-3-deoxy-D-arabino-heptonate 7-phosphate <=> 3-Dehydroquinate. 2-Dehydro-3-deoxy-D-arabino-heptonate 7-phosphate <=> 3-Dehydroquinate + Orthophosphate (R03083, EC 4.2.3.4). Catalysed by 3-dehydroquinate synthase: Dtox_0778.
(3) 3-Dehydroquinate <=> 3-Dehydroshikimate. 3-Dehydroquinate <=> 3-Dehydroshikimate + H2O (R03084, EC 4.2.1.10). Catalysed by 3-dehydroquinate dehydratase II: Dtox_2695.
(4) 3-Dehydroshikimate <=> Shikimate. Shikimate + NADP+ <=> 3-Dehydroshikimate + NADPH + H+ (R02413, EC 1.1.1.25). Catalysed by shikimate dehydrogenase: Dtox_2746.
(5) Shikimate <=> Shikimate 3-phosphate. ATP + Shikimate <=> ADP + Shikimate 3-phosphate (R02412, EC 2.7.1.71). Catalysed by shikimate kinase: Dtox_2745.
(6) Shikimate 3-phosphate <=> 5-O-(1-Carboxyvinyl)-3-phosphoshikimate. Phosphoenolpyruvate + Shikimate 3-phosphate <=> Orthophosphate + 5-O-(1-Carboxyvinyl)-3-phosphoshikimate (R03460, EC 2.5.1.19). Catalysed by 3-phosphoshikimate 1-carboxyvinyltransferase: Dtox_0776.
(7) 5-O-(1-Carboxyvinyl)-3-phosphoshikimate <=> Chorismate. 5-O-(1-Carboxyvinyl)-3-phosphoshikimate <=> Chorismate + Orthophosphate (R01714, EC 4.2.3.5). Catalysed by chorismate synthase: Dtox_0777.

[Reaction sequence 5]
(1) Chorismate <=> Anthranilate. Chorismate + Ammonia <=> Anthranilate + Pyruvate + H2O (R00985, EC 4.1.3.27). Catalysed by anthranilate synthase component I: Dtox_0906; anthranilate synthase component II: Dtox_0907. Alternatively: Chorismate + L-Glutamine <=> Anthranilate + Pyruvate + L-Glutamate (R00986, EC 4.1.3.27). Catalysed by anthranilate synthase component I: Dtox_0906; anthranilate synthase component II: Dtox_0907.
(2) Anthranilate <=> N-(5-Phospho-D-ribosyl)anthranilate. N-(5-Phospho-D-ribosyl)anthranilate + Diphosphate <=> Anthranilate + 5-Phospho-alpha-D-ribose 1-diphosphate (R01073, EC 2.4.2.18). Catalysed by anthranilate phosphoribosyltransferase: Dtox_0908, Dtox_1582.
(3) N-(5-Phospho-D-ribosyl)anthranilate <=> 1-(2-Carboxyphenylamino)-1-deoxy-D-ribulose 5-phosphate (R03509, EC 5.3.1.24). Catalysed by phosphoribosylanthranilate isomerase: Dtox_0910, Dtox_2739, Dtox_2777.
(4) 1-(2-Carboxyphenylamino)-1-deoxy-D-ribulose 5-phosphate <=> Indoleglycerol phosphate. 1-(2-Carboxyphenylamino)-1-deoxy-D-ribulose 5-phosphate <=> Indoleglycerol phosphate + CO2 + H2O (R03508, EC 4.1.1.48). Catalysed by indole-3-glycerol phosphate synthase: Dtox_0909, Dtox_2778.
(5) Indoleglycerol phosphate <=> L-Tryptophan. L-Serine + Indoleglycerol phosphate <=> L-Tryptophan + D-Glyceraldehyde 3-phosphate + H2O (R02722, EC 4.2.1.20). Catalysed by tryptophan synthase alpha chain: Dtox_0911; tryptophan synthase beta chain: Dtox_1757; tryptophan synthase beta chain: Dtox_2085.

[Reaction sequence 6]
(1) L-Aspartate <=> 4-Phospho-L-aspartate. Reaction R00480 (Dtox_2117, Dtox_3165), as in step 1 of reaction sequence 3.
(2) 4-Phospho-L-aspartate <=> L-Aspartate 4-semialdehyde. Reaction R02291 (Dtox_3166), as in step 2 of reaction sequence 3.
(3) L-Aspartate 4-semialdehyde <=> L-Homoserine. L-Homoserine + NAD+ <=> L-Aspartate 4-semialdehyde + NADH + H+ (R01773, EC 1.1.1.3). Catalysed by homoserine dehydrogenase: Dtox_2114. Alternatively: L-Homoserine + NADP+ <=> L-Aspartate 4-semialdehyde + NADPH + H+ (R01775, EC 1.1.1.3). Catalysed by homoserine dehydrogenase: Dtox_2114.
(4) L-Homoserine <=> O-Phospho-L-homoserine. ATP + L-Homoserine <=> ADP + O-Phospho-L-homoserine (R01771, EC 2.7.1.39). Catalysed by homoserine kinase: Dtox_2115.
(5) O-Phospho-L-homoserine <=> L-Threonine. O-Phospho-L-homoserine + H2O <=> L-Threonine + Orthophosphate (R01466, EC 4.2.3.1). Catalysed by threonine synthase: Dtox_0958.

[Reaction sequence 7]
(1) L-Valine <=> 3-Methyl-2-oxobutanoic acid. Reaction R01214 (Dtox_0588, Dtox_4189), as in step 5 of reaction sequence 1.
(2) 3-Methyl-2-oxobutanoic acid <=> 2-Dehydropantoate. 5,10-Methylenetetrahydrofolate + 3-Methyl-2-oxobutanoic acid + H2O <=> Tetrahydrofolate + 2-Dehydropantoate (R01226, EC 2.1.2.11). Catalysed by 3-methyl-2-oxobutanoate hydroxymethyltransferase: Dtox_0240.
(3) 2-Dehydropantoate <=> (R)-Pantoate. (R)-Pantoate + NADP+ <=> 2-Dehydropantoate + NADPH + H+ (R02472, EC 1.1.1.169). Catalysed by 2-dehydropantoate 2-reductase: Dtox_1567.
(4) New starting compound: L-Aspartate <=> beta-Alanine. L-Aspartate <=> beta-Alanine + CO2 (R00489, EC 4.1.1.11). Catalysed by aspartate 1-decarboxylase: Dtox_0242.
(5) (R)-Pantoate + beta-Alanine <=> Pantothenate. ATP + (R)-Pantoate + beta-Alanine <=> AMP + Diphosphate + Pantothenate (R02473, EC 6.3.2.1). Catalysed by pantoate--beta-alanine ligase: Dtox_0241.

[Reaction sequence 8]
(1) D-Glucose 1-phosphate <=> dTDP-glucose. dTTP + D-Glucose 1-phosphate <=> Diphosphate + dTDP-glucose (R02328, EC 2.7.7.24). Catalysed by glucose-1-phosphate thymidylyltransferase: Dtox_2860, Dtox_4130, Dtox_4141.
(2) dTDP-glucose <=> dTDP-4-oxo-6-deoxy-D-glucose. dTDP-glucose <=> dTDP-4-oxo-6-deoxy-D-glucose + H2O (R06513, EC 4.2.1.46). Catalysed by dTDP-glucose 4,6-dehydratase: Dtox_4128, Dtox_4138.
(3) dTDP-4-oxo-6-deoxy-D-glucose <=> dTDP-4-dehydro-beta-L-rhamnose (R06514, EC 5.1.3.13). Catalysed by dTDP-4-dehydrorhamnose 3,5-epimerase: Dtox_4139; dTDP-4-dehydrorhamnose 3,5-epimerase/reductase: Dtox_4129.
(4) dTDP-4-dehydro-beta-L-rhamnose <=> dTDP-L-rhamnose. dTDP-L-rhamnose + NADP+ <=> dTDP-4-dehydro-beta-L-rhamnose + NADPH + H+ (R02777, EC 1.1.1.133). Catalysed by dTDP-4-dehydrorhamnose reductase: Dtox_4140; dTDP-4-dehydrorhamnose 3,5-epimerase/reductase: Dtox_4129.

[Reaction sequence 9]
(1) Siroheme <=> 12,18-Didecarboxysiroheme. Siroheme <=> 12,18-Didecarboxysiroheme + 2 CO2 (R12000, EC 4.1.1.111). Catalysed by siroheme decarboxylase: Dtox_1256, Dtox_1257.
(2) 12,18-Didecarboxysiroheme <=> Fe-coproporphyrin III (R12001). Catalysed by Fe-coproporphyrin III synthase: Dtox_1253.
(3) Fe-coproporphyrin III <=> Heme. Fe-coproporphyrin III + 2 S-Adenosyl-L-methionine <=> Heme + 2 CO2 + 2 5'-Deoxyadenosine + 2 L-Methionine (R12002, EC 1.3.98.6). Catalysed by AdoMet-dependent heme synthase: Dtox_1255.

[Reaction sequence 10]
(1) L-Serine <=> O-Acetyl-L-serine. L-Serine + Acetyl-CoA <=> O-Acetyl-L-serine + CoA (R00586, EC 2.3.1.30). Catalysed by serine O-acetyltransferase: Dtox_0264.
(2) O-Acetyl-L-serine + Hydrogen sulfide <=> L-Cysteine. O-Acetyl-L-serine + Hydrogen sulfide <=> L-Cysteine + Acetate (R00897, EC 2.5.1.47). Catalysed by cysteine synthase: Dtox_0822, Dtox_3364.

[Reaction sequence 11 (genes listed for only part of it)]
(1) GTP <=> 2,5-Diamino-6-(5-phospho-D-ribosylamino)pyrimidin-4(3H)-one. GTP + 4 H2O <=> Formate + 2,5-Diamino-6-(5-phospho-D-ribosylamino)pyrimidin-4(3H)-one + 2 Orthophosphate (R00425, EC 3.5.4.25). Catalysed by 3,4-dihydroxy 2-butanone 4-phosphate synthase / GTP cyclohydrolase II: Dtox_2298.
(2) 2,5-Diamino-6-(5-phospho-D-ribosylamino)pyrimidin-4(3H)-one <=> 5-Amino-6-(5'-phosphoribosylamino)uracil. 2,5-Diamino-6-(5-phospho-D-ribosylamino)pyrimidin-4(3H)-one + H2O <=> 5-Amino-6-(5'-phosphoribosylamino)uracil + Ammonia (R03459, EC 3.5.4.26). Catalysed by diaminohydroxyphosphoribosylaminopyrimidine deaminase / 5-amino-6-(5-phosphoribosylamino)uracil reductase: Dtox_2300.
(3) 5-Amino-6-(5'-phosphoribosylamino)uracil <=> 5-Amino-6-(5'-phospho-D-ribitylamino)uracil. 5-Amino-6-(5'-phospho-D-ribitylamino)uracil + NADP+ <=> 5-Amino-6-(5'-phosphoribosylamino)uracil + NADPH + H+ (R03458, EC 1.1.1.193). Catalysed by diaminohydroxyphosphoribosylaminopyrimidine deaminase / 5-amino-6-(5-phosphoribosylamino)uracil reductase: Dtox_2300.
(4) 5-Amino-6-(5'-phospho-D-ribitylamino)uracil <=> 5-Amino-6-(1-D-ribitylamino)uracil. Reaction R07280. No gene is listed for this step.
(5) New starting compound: D-Ribulose 5-phosphate <=> L-3,4-Dihydroxybutan-2-one 4-phosphate. D-Ribulose 5-phosphate <=> L-3,4-Dihydroxybutan-2-one 4-phosphate + Formate (R07281, EC 4.1.99.12). Catalysed by 3,4-dihydroxy 2-butanone 4-phosphate synthase / GTP cyclohydrolase II: Dtox_2298.
(6) 5-Amino-6-(1-D-ribitylamino)uracil + L-3,4-Dihydroxybutan-2-one 4-phosphate <=> 6,7-Dimethyl-8-(D-ribityl)lumazine. 5-Amino-6-(1-D-ribitylamino)uracil + L-3,4-Dihydroxybutan-2-one 4-phosphate <=> 6,7-Dimethyl-8-(D-ribityl)lumazine + 2 H2O + Orthophosphate (R04457, EC 2.5.1.78). Catalysed by 6,7-dimethyl-8-ribityllumazine synthase: Dtox_2297.
(7) 6,7-Dimethyl-8-(D-ribityl)lumazine <=> Riboflavin. 2 6,7-Dimethyl-8-(D-ribityl)lumazine <=> Riboflavin + 5-Amino-6-(1-D-ribitylamino)uracil (R00066, EC 2.5.1.9). Catalysed by riboflavin synthase: Dtox_2299.
(8) Riboflavin <=> FMN. ATP + Riboflavin <=> ADP + FMN (R00549, EC 2.7.1.26). Catalysed by riboflavin kinase / FMN adenylyltransferase: Dtox_3184.
(9) FMN <=> FAD. ATP + FMN <=> Diphosphate + FAD (R00161, EC 2.7.7.2). Catalysed by riboflavin kinase / FMN adenylyltransferase: Dtox_3184.

[Reaction sequence 12 (genes listed for only part of it)]
(1) D-Glyceraldehyde 3-phosphate + Pyruvate <=> 1-Deoxy-D-xylulose 5-phosphate. Pyruvate + D-Glyceraldehyde 3-phosphate <=> 1-Deoxy-D-xylulose 5-phosphate + CO2 (R05636, EC 2.2.1.7). Catalysed by 1-deoxy-D-xylulose-5-phosphate synthase: Dtox_2584.
(2) 1-Deoxy-D-xylulose 5-phosphate <=> 2-C-Methyl-D-erythritol 4-phosphate. 2-C-Methyl-D-erythritol 4-phosphate + NADP+ <=> 1-Deoxy-D-xylulose 5-phosphate + NADPH + H+ (R05688, EC 1.1.1.267). Catalysed by 1-deoxy-D-xylulose-5-phosphate reductoisomerase: Dtox_3204.
(3) 2-C-Methyl-D-erythritol 4-phosphate <=> 4-(Cytidine 5'-diphospho)-2-C-methyl-D-erythritol. 2-C-Methyl-D-erythritol 4-phosphate + CTP <=> 4-(Cytidine 5'-diphospho)-2-C-methyl-D-erythritol + Diphosphate (R05633, EC 2.7.7.60). Catalysed by 2-C-methyl-D-erythritol 4-phosphate cytidylyltransferase: Dtox_0261.
(4) 4-(Cytidine 5'-diphospho)-2-C-methyl-D-erythritol <=> 2-Phospho-4-(cytidine 5'-diphospho)-2-C-methyl-D-erythritol. 4-(Cytidine 5'-diphospho)-2-C-methyl-D-erythritol + ATP <=> 2-Phospho-4-(cytidine 5'-diphospho)-2-C-methyl-D-erythritol + ADP (R05634, EC 2.7.1.148). Catalysed by 4-diphosphocytidyl-2-C-methyl-D-erythritol kinase: Dtox_0201.
(5) 2-Phospho-4-(cytidine 5'-diphospho)-2-C-methyl-D-erythritol <=> 2-C-Methyl-D-erythritol 2,4-cyclodiphosphate. 2-Phospho-4-(cytidine 5'-diphospho)-2-C-methyl-D-erythritol <=> 2-C-Methyl-D-erythritol 2,4-cyclodiphosphate + CMP (R05637, EC 4.6.1.12). Catalysed by 2-C-methyl-D-erythritol 2,4-cyclodiphosphate synthase: Dtox_0262.
(6) 2-C-Methyl-D-erythritol 2,4-cyclodiphosphate <=> 1-Hydroxy-2-methyl-2-butenyl 4-diphosphate. 2-C-Methyl-D-erythritol 2,4-cyclodiphosphate + 2 Reduced ferredoxin <=> 1-Hydroxy-2-methyl-2-butenyl 4-diphosphate + H2O + 2 Oxidized ferredoxin (R08689, EC 1.17.7.1). Catalysed by (E)-4-hydroxy-3-methylbut-2-enyl-diphosphate synthase: Dtox_3202. Alternatively: 1-Hydroxy-2-methyl-2-butenyl 4-diphosphate + H2O + Oxidized flavodoxin <=> 2-C-Methyl-D-erythritol 2,4-cyclodiphosphate + Reduced flavodoxin (R10859, EC 1.17.7.3). Catalysed by (E)-4-hydroxy-3-methylbut-2-enyl-diphosphate synthase: Dtox_3202.
(7) 1-Hydroxy-2-methyl-2-butenyl 4-diphosphate <=> Isopentenyl diphosphate. 1-Hydroxy-2-methyl-2-butenyl 4-diphosphate + 2 Reduced ferredoxin + 2 H+ <=> Isopentenyl diphosphate + 2 Oxidized ferredoxin + H2O (R05884, EC 1.17.7.4). Catalysed by 4-hydroxy-3-methylbut-2-en-1-yl diphosphate reductase: Dtox_2102.
(8) Isopentenyl diphosphate <=> Dimethylallyl diphosphate. Reaction R01123. No gene is listed for this step.

[Reaction sequence 13 (genes listed for only part of it)]
(1) L-Glutamyl-tRNA(Glu) <=> (S)-4-Amino-5-oxopentanoate. L-Glutamyl-tRNA(Glu) + NADPH + H+ <=> (S)-4-Amino-5-oxopentanoate + tRNA(Glu) + NADP+ (R04109, EC 1.2.1.70). Catalysed by glutamyl-tRNA reductase: Dtox_1250.
(2) (S)-4-Amino-5-oxopentanoate <=> 5-Aminolevulinate. 5-Aminolevulinate <=> (S)-4-Amino-5-oxopentanoate (R02272, EC 5.4.3.8). Catalysed by glutamate-1-semialdehyde 2,1-aminomutase: Dtox_1258.
(3) 5-Aminolevulinate <=> Porphobilinogen. 2 5-Aminolevulinate <=> Porphobilinogen + 2 H2O (R00036, EC 4.2.1.24). Catalysed by porphobilinogen synthase: Dtox_1254.
(4) Porphobilinogen <=> Hydroxymethylbilane. 4 Porphobilinogen + H2O <=> Hydroxymethylbilane + 4 Ammonia (R00084, EC 2.5.1.61). Catalysed by hydroxymethylbilane synthase: Dtox_1251.
(5) Hydroxymethylbilane <=> Uroporphyrinogen III. Hydroxymethylbilane <=> Uroporphyrinogen III + H2O (R03165, EC 4.2.1.75). Catalysed by uroporphyrinogen III methyltransferase / synthase: Dtox_1252.
(6) Uroporphyrinogen III <=> Precorrin 2. 2 S-Adenosyl-L-methionine + Uroporphyrinogen III <=> 2 S-Adenosyl-L-homocysteine + Precorrin 2 (R03194, EC 2.1.1.107). Catalysed by uroporphyrinogen III methyltransferase / synthase: Dtox_1252.
(7) Precorrin 2 <=> Sirohydrochlorin. Precorrin 2 + NAD+ <=> Sirohydrochlorin + NADH + H+ (R03947, EC 1.3.1.76). Catalysed by precorrin-2 dehydrogenase: Dtox_1249.
(8) Sirohydrochlorin <=> Siroheme. Reaction R02864. No gene is listed for this step.

[Reaction sequence 14 (genes listed for only part of it)]
(1) Ammonia <=> L-Glutamine. ATP + L-Glutamate + Ammonia <=> ADP + Orthophosphate + L-Glutamine (R00253, EC 6.3.1.2). Catalysed by glutamine synthetase: Dtox_3759, Dtox_3760, Dtox_4318.
(2) L-Glutamine <=> Carbamoyl phosphate. 2 ATP + L-Glutamine + HCO3- + H2O <=> 2 ADP + Orthophosphate + L-Glutamate + Carbamoyl phosphate (R00575, EC 6.3.5.5). Catalysed by carbamoyl-phosphate synthase large subunit: Dtox_1133, Dtox_2352; carbamoyl-phosphate synthase small subunit: Dtox_2353.
(3) Carbamoyl phosphate <=> L-Citrulline. Carbamoyl phosphate + L-Ornithine <=> Orthophosphate + L-Citrulline (R01398, EC 2.1.3.3). Catalysed by ornithine carbamoyltransferase: Dtox_0570.
(4) L-Citrulline <=> N-(L-Arginino)succinate. ATP + L-Citrulline + L-Aspartate <=> AMP + Diphosphate + N-(L-Arginino)succinate (R01954, EC 6.3.4.5). Catalysed by argininosuccinate synthase: Dtox_0571.
(5) N-(L-Arginino)succinate <=> L-Arginine. N-(L-Arginino)succinate <=> Fumarate + L-Arginine (R01086, EC 4.3.2.1). Catalysed by argininosuccinate lyase: Dtox_0572.
(6) L-Arginine <=> CO2 + Ammonia. Reaction R13308. No gene is listed for this step.

[Reaction sequence 15]
(1) 3-Methyl-2-oxobutanoic acid + Acetyl-CoA <=> alpha-Isopropylmalate. alpha-Isopropylmalate + CoA <=> Acetyl-CoA + 3-Methyl-2-oxobutanoic acid + H2O (R01213, EC 2.3.3.13). Catalysed by 2-isopropylmalate synthase: Dtox_0595, Dtox_0598, Dtox_2011.
(2) alpha-Isopropylmalate <=> (2R,3S)-3-Isopropylmalate. alpha-Isopropylmalate <=> 2-Isopropylmaleate + H2O (R03968, EC 4.2.1.33). Catalysed by 3-isopropylmalate/(R)-2-methylmalate dehydratase large subunit: Dtox_0596. Then: (2R,3S)-3-Isopropylmalate <=> 2-Isopropylmaleate + H2O (R04001, EC 4.2.1.33). Catalysed by 3-isopropylmalate/(R)-2-methylmalate dehydratase large subunit: Dtox_0596.
(3) (2R,3S)-3-Isopropylmalate => 4-Methyl-2-oxopentanoate. (2R,3S)-3-Isopropylmalate + NAD+ <=> (2S)-2-Isopropyl-3-oxosuccinate + NADH + H+ (R04426, EC 1.1.1.85). Catalysed by 3-isopropylmalate dehydrogenase: Dtox_0597. Then: 4-Methyl-2-oxopentanoate + CO2 <=> (2S)-2-Isopropyl-3-oxosuccinate (R01652). Non-enzymatic.

[Reaction sequence 16]
(1) Chorismate <=> Prephenate (R01715, EC 5.4.99.5). Catalysed by chorismate mutase: Dtox_2113.
(2) Prephenate <=> Phenylpyruvate. Prephenate <=> Phenylpyruvate + H2O + CO2 (R01373, EC 4.2.1.51). Catalysed by prephenate dehydratase: Dtox_0905.
(3) Phenylpyruvate <=> L-Phenylalanine. L-Phenylalanine + 2-Oxoglutarate <=> Phenylpyruvate + L-Glutamate (R00694, EC 2.6.1.1, 2.6.1.9). Catalysed by aspartate aminotransferase: Dtox_2321; histidinol-phosphate aminotransferase: Dtox_0753, Dtox_0926; aspartate aminotransferase: Dtox_1313.

[Reaction sequence 17]
(1) Dimethylallyl diphosphate + Isopentenyl diphosphate <=> Geranyl diphosphate. Dimethylallyl diphosphate + Isopentenyl diphosphate <=> Diphosphate + Geranyl diphosphate (R01658, EC 2.5.1.1). Catalysed by geranylgeranyl diphosphate synthase, type II: Dtox_2586.
(2) Geranyl diphosphate + Isopentenyl diphosphate <=> trans,trans-Farnesyl diphosphate. Geranyl diphosphate + Isopentenyl diphosphate <=> Diphosphate + trans,trans-Farnesyl diphosphate (R02003, EC 2.5.1.10). Catalysed by geranylgeranyl diphosphate synthase, type II: Dtox_2586.
(3) trans,trans-Farnesyl diphosphate + Isopentenyl diphosphate <=> Geranylgeranyl diphosphate. trans,trans-Farnesyl diphosphate + Isopentenyl diphosphate <=> Diphosphate + Geranylgeranyl diphosphate (R02061, EC 2.5.1.29). Catalysed by geranylgeranyl diphosphate synthase, type II: Dtox_2586.

[Reaction sequence 18 (genes listed for only part of it)]
(1) D-Glucose 1-phosphate <=> ADP-glucose. ATP + D-Glucose 1-phosphate <=> Diphosphate + ADP-glucose (R00948, EC 2.7.7.27). Catalysed by glucose-1-phosphate adenylyltransferase: Dtox_0819, Dtox_0820.
(2) ADP-glucose <=> Amylose. ADP-glucose + Amylose <=> ADP + Amylose (R02421, EC 2.4.1.21). Catalysed by starch synthase: Dtox_0821, Dtox_1696.
(3) Amylose <=> Starch (R02110, EC 2.4.1.18). Catalysed by 1,4-alpha-glucan branching enzyme: Dtox_0818; 1,4-alpha-glucan branching enzyme: Dtox_0801.
(4) Starch <=> Maltodextrin. Reaction R11261. No gene is listed for this step.
(5) Maltodextrin <=> 1-alpha-D-[(1->4)-alpha-D-Glucosyl](n-1)-alpha-D-glucopyranoside. Reaction R01824. No gene is listed for this step.
(6) 1-alpha-D-[(1->4)-alpha-D-Glucosyl](n-1)-alpha-D-glucopyranoside <=> alpha,alpha-Trehalose. Reaction R11256. No gene is listed for this step.

[Further reactions]
- Acetyl-CoA <=> Acetoacetyl-CoA. 2 Acetyl-CoA <=> CoA + Acetoacetyl-CoA (R00238, EC 2.3.1.9). Catalysed by acetyl-CoA C-acetyltransferase: Dtox_1701, Dtox_3319.
- trans-Anhydromevalonate 5-phosphate <=> Isopentenyl phosphate. trans-Anhydromevalonate 5-phosphate <=> Isopentenyl phosphate + CO2 (R12895, EC 4.1.1.126). Catalysed by flavin prenyltransferase: Dtox_3063.
- Uroporphyrinogen III <=> Coproporphyrinogen III. Uroporphyrinogen III <=> Coproporphyrinogen III + 4 CO2 (R03197, EC 4.1.1.37). Catalysed by uroporphyrinogen decarboxylase: Dtox_0023, Dtox_2801.
- Glycolate + Oxygen <=> Glyoxylate + Hydrogen peroxide (R00475, EC 1.1.3.15). Catalysed by glycolate dehydrogenase FAD-linked subunit: Dtox_0988; glycolate dehydrogenase iron-sulfur subunit: Dtox_0987.
- Glycine <=> L-Serine. 5,10-Methylenetetrahydrofolate + Glycine + H2O <=> Tetrahydrofolate + L-Serine (R00945, EC 2.1.2.1). Catalysed by glycine hydroxymethyltransferase: Dtox_4177.
- Demethylmenaquinol <=> Menaquinol. Demethylmenaquinol + S-Adenosyl-L-methionine <=> Menaquinol + S-Adenosyl-L-homocysteine (R09736, EC 2.1.1.163). Catalysed by demethylmenaquinone methyltransferase / 2-methoxy-6-polyprenyl-1,4-benzoquinol methylase: Dtox_1999.
- 4-Hydroxybenzoate + all-trans-Polyprenyl diphosphate <=> 4-Hydroxy-3-polyprenylbenzoate. all-trans-Polyprenyl diphosphate + 4-Hydroxybenzoate <=> 4-Hydroxy-3-polyprenylbenzoate + Diphosphate (R05000, EC 2.5.1.39). Catalysed by 4-hydroxybenzoate polyprenyltransferase: Dtox_1642.
- 4-Hydroxy-3-polyprenylbenzoate <=> 2-Polyprenylphenol. 2-Polyprenylphenol + CO2 <=> 4-Hydroxy-3-polyprenylbenzoate (R04985, EC 4.1.1.98). Catalysed by flavin prenyltransferase: Dtox_3063.
- 2-Methoxy-6-all-trans-polyprenyl-1,4-benzoquinol <=> 5-Methoxy-2-methyl-3-(all-trans-polyprenyl)benzene-1,4-diol. S-Adenosyl-L-methionine + 2-Methoxy-6-all-trans-polyprenyl-1,4-benzoquinol <=> S-Adenosyl-L-homocysteine + 5-Methoxy-2-methyl-3-(all-trans-polyprenyl)benzene-1,4-diol (R09737, EC 2.1.1.201). Catalysed by demethylmenaquinone methyltransferase / 2-methoxy-6-polyprenyl-1,4-benzoquinol methylase: Dtox_1999.
- D-Fructose 6-phosphate <=> D-Mannose 6-phosphate. D-Mannose 6-phosphate <=> D-Fructose 6-phosphate (R00772, EC 5.3.1.8). Catalysed by glucose/mannose-6-phosphate isomerase: Dtox_3943; mannose-1-phosphate guanylyltransferase / mannose-6-phosphate isomerase: Dtox_2845.

Name of this pathway: Biosynthesis of secondary metabolites - Desulfofarcimen acetoxidans
KEGG pathway dae01110
Class: Pathway map
